One subsystem of P1_A7 (Mvgnu/glyclact), a genome-scale metabolic model of an organism or community that the file does not name: 3 reactions and 3 genes.
The model file names no subsystems; reactions are grouped by the subsystem or pathway that their identifiers have in BiGG, VMH, KEGG or MetaCyc, so a group may be only a fragment of its pathway.

- H2O + Lactose-6-phosphate ⇌ D-Galactose 6-phosphate + Beta-D-Glucose in the cytosol. 6-phospho-beta-galactosidase, encoded by KGOJKEHJ_03780.
- (S)-2-Acetolactate + H+ → R Acetoin + CO2 in the cytosol. Acetolactate decarboxylase (EC 4.1.1.5), encoded by KGOJKEHJ_04738. Rhea 21580, 21581; KEGG R02948; MetaNetX MNXR95270.
- ATP + D-Ribose → ADP + Alpha-D-Ribose 5-phosphate + H+ in the cytosol. Ribokinase reversible, encoded by KGOJKEHJ_04274.

Genes: KGOJKEHJ_03780, KGOJKEHJ_04738, KGOJKEHJ_04274

Subsystem: Carbohydrate Metabolism